Pathway: Taurine and hypotaurine metabolism - Bacillus anthracis CDC 684
KEGG pathway bah00430
Organism: Bacillus anthracis CDC 684 (Prokaryotes > Bacteria > Bacilli > Bacillus)
Genes are placed on KEGG's reference pathway by orthology. The organism may not use every step.
Class: Metabolism > Metabolism of other amino acids

[Phosphate acetyltransferase-acetate kinase pathway, acetyl-CoA => acetate (module M00579, complete in this genome)]
1. Acetyl-CoA <=> Acetyl phosphate. Acetyl-CoA + Orthophosphate <=> CoA + Acetyl phosphate (R00230, EC 2.3.1.8). Catalysed by phosphate acetyltransferase: pta (BAMEG_5681).
2. Acetyl phosphate <=> Acetate. ATP + Acetate <=> ADP + Acetyl phosphate (R00315, EC 2.7.2.1). Catalysed by acetate kinase: ackA (BAMEG_4920).

[Further reactions]
* L-Glutamate => 2-Oxoglutarate. L-Glutamate + NAD+ + H2O <=> 2-Oxoglutarate + Ammonia + NADH + H+ (R00243, EC 1.4.1.2). Catalysed by glutamate dehydrogenase: gudB (BAMEG_3081).
* Taurine => 5-L-Glutamyl-taurine. (5-L-Glutamyl)-peptide + Taurine <=> Peptide + 5-L-Glutamyl-taurine (R01687, EC 2.3.2.2). Catalysed by gamma-glutamyltranspeptidase / glutathione hydrolase: capD (BAMEG_B0068).
* Taurine + Pyruvate <=> Sulfoacetaldehyde + L-Alanine (R05652, EC 2.6.1.77). Catalysed by taurine-pyruvate aminotransferase: BAMEG_2954.
* L-Alanine <=> Pyruvate. L-Alanine + NAD+ + H2O <=> Pyruvate + Ammonia + NADH + H+ (R00396, EC 1.4.1.1). Catalysed by alanine dehydrogenase: ald1 (BAMEG_3993), ald2 (BAMEG_4905).

[Modules complete in this genome]
* Phosphate acetyltransferase-acetate kinase pathway, acetyl-CoA => acetate (M00579)
